HOT1A3_2OrMore_gapfill_model_SEED_model (wosnat/HOT1A3-model): Nitrogen metabolism
Organism: an organism or community that the file does not name
7 reactions and 6 genes.
The model file names no subsystems; reactions are grouped by the subsystem or pathway that their identifiers have in BiGG, VMH, KEGG or MetaCyc, so a group may be only a fragment of its pathway.

- H+ + H2CO3 <-> H2O + CO2 in the cytosol_0. carbonate hydro lyase carbon dioxide forming (EC 4.2.1.1), encoded by ACZ81_RS05345.
- H+ + H2CO3 + Cyanate <-> CO2 + Carbamate in the cytosol_0. Cyanate C-N-lyase (EC 4.2.1.104), encoded by ACZ81_RS07385.
- 2 H+ + Carbamate -> CO2 + NH3 in the cytosol_0. carbamate hydro-lyase (EC 3.5.1.110, 4.2.1.104), encoded by ACZ81_RS07385.
- ATP + Carbamate -> ADP + Carbamoylphosphate in the cytosol_0. ATP:carbamate phosphotransferase (EC 2.7.2.2), encoded by ACZ81_RS07085 or ACZ81_RS07090.
- 6 Oxidizedferredoxin + 2 H2O + NH3 -> Nitrite + 6 Reducedferredoxin + 8 H+ in the cytosol_0. Ammonia:ferredoxin oxidoreductase (EC 1.7.7.1), encoded by unknown gene.
- 3 NADH + 5 H+ + Nitrite -> 2 H2O + 3 NAD + NH3 in the cytosol_0. ammonium-hydroxide:NADP+ oxidoreductase (EC 1.6.6.-, 1.7.1.15, 1.7.1.4), encoded by ACZ81_RS03115 or ACZ81_RS03110.
- 3 NADPH + 5 H+ + Nitrite -> 2 H2O + 3 NADP + NH3 in the cytosol_0. Nitrite reductase NADPH (EC 1.7.1.4), encoded by ACZ81_RS03110.

Genes: ACZ81_RS03115, ACZ81_RS03110, ACZ81_RS05345, ACZ81_RS07385, ACZ81_RS07085, ACZ81_RS07090